One subsystem of Escherichia coli str. K-12 substr. MG1655 (brsynth/rpExtractSink), a genome-scale metabolic model of Escherichia coli K-12: 3 reactions and 3 genes.
The model file names no subsystems; reactions are grouped by the subsystem or pathway that their identifiers have in BiGG, VMH, KEGG or MetaCyc, so a group may be only a fragment of its pathway.

reaction | equation | compartment | EC | gene rule | PMID
R44757C01 | adenine + alpha-D-ribose 1-phosphate <=> adenosine + phosphate | cytoplasm | 2.4.2.1 | DEOD_ECOLI | -
R973F82C0 | H(+) + H2O + adenosine => NH4(+) + inosine | cytoplasm | 3.5.4.4 | ADD_ECOLI | -
R121989DB | ATP + inosine => H(+) + IMP + ADP | cytoplasm | 2.7.1.73 | INGK_ECOLI | -

Subsystem: metacyc:adenine and adenosine salvage V